Lipopolysaccharide Biosynthesis / Recycling in Isoptericola variabilis 225
Subsystem of EMBL GEMs Isoptericola variabilis 225, a genome-scale metabolic model of Isoptericola variabilis 225. It holds 4 reactions.
The model file names no subsystems; reactions are grouped by the subsystem or pathway that their identifiers have in BiGG, VMH, KEGG or MetaCyc, so a group may be only a fragment of its pathway.

- Undecaprenyl phosphate + UDPgalactose → UMP + Undecaprenyl-diphosphate-galactose in the cytosol. Galactosyltransferase LPS O antigen biosynthesis, no gene assigned.
- DTDP-L-rhamnose + Undecaprenyl-diphosphate-galactose → DTDP + H+ + Undecaprenyl-diphosphate-galactose-rhamnose in the cytosol. Rhamnosyl transferase LPS O antigen biosynthesis, no gene assigned.
- GDP-D-mannose + Undecaprenyl-diphosphate-galactose-rhamnose → GDP + H+ + Undecaprenyl-diphosphate-galactose-rhamnose-mannose in the cytosol. Mannosyl transferase LPS O antigen biosynthesis, no gene assigned.
- Undecaprenyl-diphosphate-galactose-rhamnose-mannose + CDP-abequose → CDP + H+ + Undecaprenyl diphosphate galactose-rhamnose-mannose-abequose in the cytosol. Abequosyl transferase LPS O antigen biosynthesis, no gene assigned.